One subsystem of AGORA2 Klebsiella pneumoniae subsp pneumoniae DSM 30104, a genome-scale metabolic model of Klebsiella pneumoniae subsp pneumoniae DSM 30104, version 2.01: 23 reactions and 32 genes.
Reactions are grouped by the subsystem they have in other AGORA2 strains.

reaction | equation | compartment | EC | gene rule | PMID
1,4-beta-D-Glucan glucohydrolase | cellobiose + H2O → 2 D-glucose | cytoplasm | 3.2.1.21 | WP_004149086.1 or UUU_RS07065 or WP_004149636.1 or UUU_RS03770 or UUU_RS04200 | -
beta-glucosidase (methyl-alpha-D-glucoside) | H2O + alpha-Methyl-D-glucoside ⇌ D-glucose + methanol | cytoplasm | 3.2.1.21 | WP_004149086.1 or UUU_RS07065 or WP_004149636.1 or UUU_RS03770 or UUU_RS04200 | -
beta-glucosidase | H2O + beta-Methylglucoside ⇌ D-glucose + methanol | cytoplasm | 3.2.1.21 | WP_004149636.1 or UUU_RS07065 or WP_004149086.1 or UUU_RS04200 or UUU_RS03770 | -
Sucrose:sucrose 1F-beta-D-fructosyltransferase | 2 Sucrose ⇌ 1F-beta-D-Fructosylsucrose + D-glucose | cytoplasm | - | UUU_RS09375 or WP_002898217.1 | -
beta-glucoside kinase, cellobiose kinase | ATP + cellobiose → 6-Phospho-beta-D-glucosyl-(1,4)-D-glucose + ADP + H+ | cytoplasm | - | WP_025860863.1 or UUU_RS0117455 | -
beta-fructofuranosidase | H2O + Sucrose 6-phosphate → D-Fructose + D-Glucose 6-phosphate | cytoplasm | 3.2.1.26 | - | -
alpha,alpha-trehalose-phosphate synthase (UDP-forming) | D-Glucose 6-phosphate + UDPglucose → H+ + alpha,alpha-Trehalose 6-phosphate + UDP | cytoplasm | 2.4.1.15 | UUU_RS06190 | -
trehalose-6-phosphate hydrolase | H2O + alpha,alpha-Trehalose 6-phosphate → D-Glucose 6-phosphate + D-glucose | cytoplasm | 3.2.1.93 | UUU_RS12575 | -
trehalose-phosphatase | H2O + alpha,alpha-Trehalose 6-phosphate → phosphate + Trehalose | cytoplasm | 3.1.3.12 | UUU_RS0120780 | -
maltose trehalose isomerase | Trehalose ⇌ Maltose | cytoplasm | 5.4.99.16 | UUU_RS07375 | -
Amylomaltase (maltotriose) | Maltose + maltotriose → D-glucose + Maltotetraose | cytoplasm | 2.4.1.25 | UUU_RS02395 | -
Amylomaltase (maltotetraose) | Maltose + Maltotetraose → D-glucose + maltopentaose | cytoplasm | 2.4.1.25 | UUU_RS02395 | -
Amylomaltase (maltopentaose) | Maltose + maltopentaose → D-glucose + Maltohexaose | cytoplasm | 2.4.1.25 | UUU_RS02395 | -
Amylomaltase (maltohexaose) | Maltose + Maltohexaose → D-glucose + maltoheptaose | cytoplasm | 2.4.1.25 | UUU_RS02395 | -
Alpha-Glucosidase | H2O + Maltose → 2 D-glucose | cytoplasm | 3.2.1.20 | UUU_RS09695 or WP_004147709.1 or UUU_RS11125 or WP_004147293.1 | -
maltose O-acetyltransferase | Acetyl-CoA + Maltose ⇌ Acetyl-maltose + CoA | cytoplasm | 2.3.1.79 | UUU_RS0115825 or WP_032443798.1 | -
Alpha, Alpha-Trehalase | H2O + Trehalose → 2 D-glucose | cytoplasm | 3.2.1.28 | UUU_RS0120490 or UUU_RS02165 | -
glycogen synthase (ADPGlc) | ADP alpha-D-glucoside(2-) → ADP + Glycogen + H+ | cytoplasm | 2.4.1.21 | UUU_RS02375 | -
glycogen phosphorylase | Glycogen + phosphate → D-Glucose 1-phosphate | cytoplasm | - | UUU_RS02380 or WP_004150067.1 | -
3 phospho D glyceroyl phosphate alpha D glucose 1 phosphate 6 phosphotransferase | 3-Phospho-D-glyceroyl phosphate + D-Glucose 1-phosphate → 3-Phospho-D-glycerate + Alpha-D-Glucose 1,6-bisphosphate | cytoplasm | - | UUU_RS01265 or UUU_RS01175 | -
D Glucose 1 phosphate D glucose 1 phosphate 6 phosphotransferase irreversible | 2 D-Glucose 1-phosphate + H+ → Alpha-D-Glucose 1,6-bisphosphate + D-glucose | cytoplasm | - | WP_002921921.1 | -
maltose-6-phosphate hydrolase | H2O + Maltose 6-phosphate → D-Glucose 6-phosphate + D-glucose | cytoplasm | 3.2.1.122 | UUU_RS0119005 or UUU_RS01700 or UUU_RS01515 | -
UDPglucose Pyrophosphohydrolase | H2O + UDPglucose → D-Glucose 1-phosphate + 2 H+ + UMP | cytoplasm | 3.6.1.45, 3.6.1.8, 3.6.1.9 | UUU_RS10835 | -

Genes: UUU_RS02395, WP_004149086.1, UUU_RS07065, WP_004149636.1, UUU_RS03770, UUU_RS04200, WP_025860863.1, UUU_RS0117455, UUU_RS01265, UUU_RS01175, WP_002921921.1, UUU_RS02380, WP_004150067.1, UUU_RS02375, UUU_RS09695, WP_004147709.1, UUU_RS11125, WP_004147293.1, UUU_RS0119005, UUU_RS01700, UUU_RS01515, UUU_RS0115825, WP_032443798.1, UUU_RS07375, UUU_RS09375, WP_002898217.1, UUU_RS12575, UUU_RS0120780, UUU_RS06190, UUU_RS0120490, UUU_RS02165, UUU_RS10835

Subsystem: Starch and sucrose metabolism